Nitrogen metabolism in Escherichia coli P0301867 3
Subsystem of AGORA2 Escherichia coli P0301867 3, a genome-scale metabolic model of Escherichia coli P0301867 3, version 2.01. It holds 3 reactions and 2 genes.

- NADH + 2 Nitric oxide + 2 O2 -> H+ + NAD+ + 2 Nitrate in the cytosol. nitric oxide dioxygenase (EC 1.14.12.17), encoded by 1116067.3.2810_88.peg.
- NADPH + 2 Nitric oxide + 2 O2 -> H+ + NADP+ + 2 Nitrate in the cytosol. nitric oxide dioxygenase (EC 1.14.12.17), encoded by 1116067.3.2810_88.peg.
- H2O + 2 H+ + (-)-Ureidoglycolate -> CO2 + glyoxylate + 2 Ammonium in the cytosol. Ureidoglycolate hydrolase (EC 3.5.3.19), encoded by ECP03018673_RS02690.

Genes: 1116067.3.2810_88.peg, ECP03018673_RS02690